Reactions with no subsystem in an organism or community that the file does not name (part 5 of 5)
Subsystem of Methylophilus (asaldivar93/cobra), a genome-scale metabolic model of an organism or community that the file does not name. It holds 1093 reactions and 2567 genes.

850. _GLYCOGENSYN_RXN
   ADPglucose <-> 1,4-alpha-D-glucan + ADP  (cytosol)
   Genes: G-1321 or G-1322 or GIO2-1735 or AT5G24300 or EG10377

851. _GLYCOGEN_BRANCH_RXN
   1,4-alpha-D-glucan -> Glycogen  (cytosol)
   Genes: EG10378

852. _GLYCOPHOSPHORYL_RXN
   Glycogen + Phosphate -> CPD0-971 + 1-O-phosphono-alpha-D-glucopyranose  (cytosol)
   Genes: YPR160W or G-14902 or HS02178 or HS02099 or HS00949 or EG10380 Closed in the default model.

853. _RXN0_5146
   CPD0-971 + H2O -> Maltotetraose + CPD0-1027  (cytosol)
   Genes: EG10381

854. _RXN_9024
   CPD0-1027 + H2O -> D-Glucose  (cytosol)
   Genes: YIL099W

855. _RXN_9025
   CPD0-1027 + Phosphate -> 1-O-phosphono-alpha-D-glucopyranose  (cytosol)
   Genes: YPR160W or HS02178 or HS02099 or HS00949

856. _GALACTURIDYLYLTRANS_RXN
   UDPglucose + Alpha-D-Galactose 1-phosphate <-> HSCJRCZFDFQWRP-ABVWGUQPSA-L + 1-O-phosphono-alpha-D-glucopyranose  (cytosol)
   Genes: G-12067 or HS06274 or EG10366

857. _UDPGLUCEPIM_RXN
   HSCJRCZFDFQWRP-ABVWGUQPSA-L <-> UDPglucose  (cytosol)
   Genes: G-4662 or AT1G12780 or BSU38860 or HS04117 or G-43852 or G-43853 or G185E-7913 or EG10362

858. _GLUC1PURIDYLTRANS_RXN
   1-O-phosphono-alpha-D-glucopyranose + UTP + H+ <-> UDPglucose + Diphosphate  (cytosol)
   Genes: G-146 or AT3G03250 or BSU35670 or G-8664 or HS10006 or MGI:2183447 or AT5G52560 or YKL035W or G-12068 or AT2G35020 or G-43855 or G-44003 or G-44701 or EG11319

859. _UGD_RXN
   UDPglucose + 2 NAD+ + H2O <-> 2 NADH + 3 H+ + UDP-D-glucuronate  (cytosol)
   Genes: G-8608 or MGI:1306785 or G-17652 or G-44002 or BSU35580 or G7091

860. _UDP_GLUCURONATE_4_EPIMERASE_RXN
   UDP-D-glucuronate <-> UDPgalacturonate  (cytosol)
   Genes: AT2G45310 or G-17651

861. _RXN0_5182
   Maltotetraose + Phosphate -> Amylotriose + 1-O-phosphono-alpha-D-glucopyranose  (cytosol)
   Genes: EG10560

862. _RXN0_5183
   Amylotriose + H2O -> Maltose + D-Glucose  (cytosol)
   Genes: EG10565

863. _AMYLOMALT_RXN
   Amylotriose + Maltose -> Maltotetraose + D-Glucose  (cytosol)
   Genes: AT5G64860 or G-1591 or AT2G40840 or EG10561

864. _RXN_12193
   Maltose + Linear maltodextrin -> D-Glucose  (cytosol)
   Genes: G-12578

865. _RXN_19947
   CPD0-971 -> CPD0-1027  (cytosol)
   Genes: HS08717 or YPR184W

866. _32148_RXN
   Sucrose + H2O -> Beta-D-fructose + D-Glucose  (cytosol)
   Genes: G-43901 or AT4G09510 or HS01688

867. _PHOSPHOKETOLASE_RXN
   Phosphate + D-Xylulose 5-phosphate -> H2O + Glyceraldehyde 3-phosphate + Acetyl phosphate  (cytosol)
   Genes: G-9941 or G-9717 or G-9716

868. _XYLULOKIN_RXN
   D-Xylulose + ATP <-> H+ + D-Xylulose 5-phosphate + ADP  (cytosol)
   Genes: G-9444 or G-9446 or G-9448 or G-10036 or G-10081 or EG11075

869. _PRPPSYN_RXN
   D-Ribose 5-phosphate + ATP <-> H+ + 5-Phospho-alpha-D-ribose 1-diphosphate + AMP  (cytosol)
   Genes: G-157 or HS07410 or HS02317 or HS11931 or EG10774

870. _ATPPHOSPHORIBOSYLTRANS_RXN
   ATP + 5-Phospho-alpha-D-ribose 1-diphosphate -> 1-(5-Phosphoribosyl)-ATP + Diphosphate  (cytosol)
   Genes: G-216 or AT1G58080 or AT1G09795 or EG10449

871. _HISTPRATPHYD_RXN
   1-(5-Phosphoribosyl)-ATP + H2O <-> 1-(5-Phosphoribosyl)-AMP + Diphosphate + H+  (cytosol)
   Genes: G-80664 or G-217 or AT1G31860 or EG10451

872. _HISTCYCLOHYD_RXN
   1-(5-Phosphoribosyl)-AMP + H2O <-> 1-(5-Phosphoribosyl)-5-[(5-phosphoribosylamino)methylideneamino]imidazole-4-carboxamide  (cytosol)
   Genes: G-217 or AT1G31860 or EG10451

873. _PRIBFAICARPISOM_RXN
   1-(5-Phosphoribosyl)-5-[(5-phosphoribosylamino)methylideneamino]imidazole-4-carboxamide <-> 5-[(5-phospho-1-deoxyribulos-1-ylamino)methylideneamino]-1-(5-phosphoribosyl)imidazole-4-carboxamide  (cytosol)
   Genes: G-218 or AT2G36230 or EG10444

874. _OROPRIBTRANS_RXN
   5-Phospho-alpha-D-ribose 1-diphosphate + Orotate <-> Orotidine 5'-phosphate + Diphosphate  (cytosol)
   Genes: AT3G54470 or BSU15560 or YML106W or YMR271C or EG10808

875. _OROTPDECARB_RXN
   H+ + Orotidine 5'-phosphate -> CO2 + UMP  (cytosol)
   Genes: AT3G54470 or BSU15550 or YEL021W or EG10809

876. _URACIL_PRIBOSYLTRANS_RXN
   5-Phospho-alpha-D-ribose 1-diphosphate + Uracil -> Diphosphate + UMP  (cytosol)
   Genes: YHR128W or AT3G53900 or EG11332

877. _RXN_8124
   4-Hydroxybenzoate + 5-Phospho-alpha-D-ribose 1-diphosphate + H+ <-> (1S)-1,4-anhydro-1-(4-hydroxyphenyl)-5-O-phosphonato-D-ribitol + CO2 + Diphosphate  (cytosol)
   Genes: G-11117

878. _RXN0_4301
   Sedoheptulose 7-phosphate <-> D-Glycero-D-manno-heptose 7-phosphate  (cytosol)
   Genes: G-11949 or G6106

879. _RXN_11364
   D-Glycero-D-manno-heptose 7-phosphate + ATP <-> (5R)-5-[(1R)-1-hydroxy-2-(phosphonooxy)ethyl]-1-O-phosphono-alpha-D-lyxopyranose + ADP + H+  (cytosol)
   Genes: G-11951

880. _RXN_11365
   (5R)-5-[(1R)-1-hydroxy-2-(phosphonooxy)ethyl]-1-O-phosphono-alpha-D-lyxopyranose + H2O -> 1-O-phosphonato-D-glycero-alpha-D-manno-heptopyranose + Phosphate  (cytosol)
   Genes: G-11950

881. _RXN_11363
   H+ + 1-O-phosphonato-D-glycero-alpha-D-manno-heptopyranose + GTP <-> GDP-D-glycero-alpha-D-manno-heptose + Diphosphate  (cytosol)
   Genes: G-11952

882. _RXN0_4341
   D-Glycero-D-manno-heptose 7-phosphate + ATP <-> H+ + (5R)-5-[(1R)-1-hydroxy-2-(phosphonooxy)ethyl]-1-O-phosphono-beta-D-lyxopyranose + ADP  (cytosol)
   Genes: G7590

883. _RXN0_4361
   (5R)-5-[(1R)-1-hydroxy-2-(phosphonooxy)ethyl]-1-O-phosphono-beta-D-lyxopyranose + H2O -> 1-O-phosphonato-D-glycero-beta-D-manno-heptopyranose + Phosphate  (cytosol)
   Genes: EG11736

884. _RXN0_4342
   H+ + 1-O-phosphonato-D-glycero-beta-D-manno-heptopyranose + ATP <-> ADP-D-glycero-D-manno-heptose + Diphosphate  (cytosol)
   Genes: G7590

885. _51320_RXN
   ADP-D-glycero-D-manno-heptose <-> ADP-L-glycero-D-manno-heptose  (cytosol)
   Genes: EG10838

886. _CHORISMATEMUT_RXN
   Chorismate -> Prephenate  (cytosol)
   Genes: G-279 or G-286 or AT3G29200 or AT5G10870 or AT1G69370 or G-12215 or EG11039 or EG10707

887. _PREPHENATEDEHYDRAT_RXN
   H+ + Prephenate -> 2-oxo-3-phenylpropanoate + H2O + CO2  (cytosol)
   Genes: G-287 or G-14927 or EG10707

888. _PREPHENATEDEHYDROG_RXN
   Prephenate + NAD+ -> 3-(4-Hydroxyphenyl)pyruvate + CO2 + NADH  (cytosol)
   Genes: G-16085 or EG11039

889. _ISOCHORSYN_RXN
   Chorismate <-> Isochorismate  (cytosol)
   Genes: AT1G74710 or G-1662 or G-10531 or G-10532 or VC0773 or G-11711 or G-11718 or EG12362 or EG10261

890. _ISOCHORMAT_RXN
   H2O + Isochorismate -> Pyruvate + 2,3-Dihydro-2,3-dihydroxybenzoate  (cytosol)
   Genes: G-10614 or VC0771 or EG10260

891. _DHBDEHYD_RXN
   2,3-Dihydro-2,3-dihydroxybenzoate + NAD+ -> 2,3-Dihydroxybenzoate + NADH + H+  (cytosol)
   Genes: G-10616 or VC0774 or EG10259

892. _RXN_12345
   Chorismate -> 3-[(1-carboxylatovinyl)oxy]benzoate + H2O  (cytosol)
   Genes: G-12801 or G-17743 or G-11332

893. _CHORPYRLY_RXN
   Chorismate -> 4-Hydroxybenzoate + Pyruvate  (cytosol)
   Genes: G-17958 or G-34507 or G-44338 or G185E-7203 or G-55295 or G-58116 or G-58118 or EG11369

894. _RXN_9222
   All-trans-Heptaprenyl diphosphate + 4-Hydroxybenzoate -> 3-[(2E,6E,10E,14E,18E,22E)-3,7,11,15,19,23,27-heptamethyloctacosa-2,6,10,14,18,22,26-heptaen-1-yl]-4-hydroxybenzoic acid + Diphosphate  (cytosol)

895. _RXN_9223
   H+ + 3-[(2E,6E,10E,14E,18E,22E)-3,7,11,15,19,23,27-heptamethyloctacosa-2,6,10,14,18,22,26-heptaen-1-yl]-4-hydroxybenzoic acid -> 2-[(2E,6E,10E,14E,18E,22E)-3,7,11,15,19,23,27-heptamethyloctacosa-2,6,10,14,18,22,26-heptaen-1-yl]phenol + CO2  (cytosol)

896. _RXN_9224
   2-[(2E,6E,10E,14E,18E,22E)-3,7,11,15,19,23,27-heptamethyloctacosa-2,6,10,14,18,22,26-heptaen-1-yl]phenol + O2 + NADPH + H+ -> 2-heptaprenyl-6-hydroxyphenol + H2O + NADP+  (cytosol)

897. _25139_RXN
   (2E,6E,10E,14E,18E,22E,26E,30E)-3,7,11,15,19,23,27,31,35-nonamethylhexatriaconta-2,6,10,14,18,22,26,30,34-nonaen-1-yl trihydrogen diphosphate + 4-Hydroxybenzoate -> 3-nonaprenyl-4-hydroxybenzoic acid + Diphosphate  (cytosol)
   Genes: G-10583 or AT4G23660 or G-14898

898. _RXN_9238
   3-nonaprenyl-4-hydroxybenzoic acid + H+ -> 2-[(2E,6E,10E,14E,18E,22E,26E,30E)-3,7,11,15,19,23,27,31,35-nonamethylhexatriaconta-2,6,10,14,18,22,26,30,34-nonaen-1-yl]phenol + CO2  (cytosol)

899. _RXN_9239
   2-[(2E,6E,10E,14E,18E,22E,26E,30E)-3,7,11,15,19,23,27,31,35-nonamethylhexatriaconta-2,6,10,14,18,22,26,30,34-nonaen-1-yl]phenol + O2 + NADPH + H+ -> 2-nonaprenyl-6-hydroxyphenol + H2O + NADP+  (cytosol)
   Genes: G-55023

900. _RXN_9230
   All trans Decaprenyl diphosphate + 4-Hydroxybenzoate -> 3-Decaprenyl-4-hydroxybenzoate + Diphosphate  (cytosol)
   Genes: HS10617 or G-55025 or HS04454

901. _RXN_9231
   H+ + 3-Decaprenyl-4-hydroxybenzoate -> 2-[(2E,6E,10E,14E,18E,22E,26E,30E,34E)-3,7,11,15,19,23,27,31,35,39-decamethyltetraconta-2,6,10,14,18,22,26,30,34,38-decaen-1-yl]phenol + CO2  (cytosol)
   Genes: G-55026

902. _RXN_9232
   2-[(2E,6E,10E,14E,18E,22E,26E,30E,34E)-3,7,11,15,19,23,27,31,35,39-decamethyltetraconta-2,6,10,14,18,22,26,30,34,38-decaen-1-yl]phenol + O2 + NADPH + H+ -> 2-decaprenyl-6-hydroxyphenol + H2O + NADP+  (cytosol)
   Genes: G-55029

903. _2739_RXN
   Hpr-Histidine + Phosphoenolpyruvate -> Pyruvate + Hpr-pi-phospho-L-histidines  (cytosol)
   Genes: EG10789

904. _12113_RXN
   3-Phospho-D-glyceroyl phosphate + NADPH + H+ -> Glyceraldehyde 3-phosphate + Phosphate + NADP+  (cytosol)
   Genes: AT3G26650

905. _RXN0_6575
   H+ + 6-carboxy-5,6,7,8-tetrahydropterin -> 7-deaza-7-carboxyguanine + Ammonia  (cytosol)
   Genes: BSU13740

906. _RXN_12093
   7-deaza-7-carboxyguanine + Ammonia + ATP <-> H+ + 7-cyano-7-carbaguanine + ADP + Phosphate + H2O  (cytosol)
   Genes: BSU13720 or G6245

907. _RXN0_4022
   7-cyano-7-carbaguanine + 2 NADPH + 3 H+ <-> 7-aminomethyl-7-deazaguanine + 2 NADP+  (cytosol)
   Genes: G7452

908. _41186_RXN
   H+ + L-2,4-Diaminobutanoate -> 1,3-DIAMINOPROPANE + CO2  (cytosol)
   Genes: G-11912 or G-9 or G-12135 or G-58272

909. _SPONTPRO_RXN
   L-Glutamate 5-semialdehyde <-> H+ + H2O + (2S)-3,4-dihydro-2H-pyrrole-2-carboxylate  (cytosol)

910. _PYRROLINECARBREDUCT_RXN
   (2S)-3,4-dihydro-2H-pyrrole-2-carboxylate + NADH + 2 H+ -> L-Proline + NAD+  (cytosol)
   Genes: G-319 or G-80522 or HS06848 or YER023W or EG10769

911. _RXN_7746
   H+ + (2S)-2-methyl-3-oxobutanedioic acid -> 2-Oxobutanoate + CO2  (cytosol)

912. _SUCCDIAMINOPIMDESUCC_RXN
   H2O + N-Succinyl-LL-2,6-diaminoheptanedioate -> LL-2,6-Diaminoheptanedioate + Succinate  (cytosol)
   Genes: G-4921 or EG10208

913. _RXN_4821
   H+ + (2S)-2,3,4,5-tetrahydropyridine-2,6-dicarboxylate + H2O -> (2S)-2-amino-6-oxoheptanedioic acid  (cytosol)

914. _MALIC_NADP_RXN
   L-Malate + NADP+ -> Pyruvate + CO2 + NADPH  (cytosol)
   Genes: G7293 or me1

915. _MALATE__COA_LIGASE_RXN
   L-Malate + CoA + ATP <-> Phosphate + (3S)-3-Carboxy-3-hydroxypropanoyl-CoA + ADP  (cytosol)
   Genes: G-3284 or G-3285

916. _RXN1_42
   (3R)-3-Hydroxybutanoyl-CoA <-> CoA + PHB  (cytosol)
   Genes: G-9970 or G6751

917. _31175_RXN
   PHB + H2O -> (R)-3-Hydroxybutanoate  (cytosol)
   Genes: G-12287

918. _3_HYDROXYBUTYRATE_DEHYDROGENASE_RXN
   (R)-3-Hydroxybutanoate + NAD+ -> Acetoacetate + NADH + H+  (cytosol)
   Genes: HS08987 or HS08579

919. _ISOLEUCINE__TRNA_LIGASE_RXN
   TRNA(Ile) + L-Isoleucine + ATP <-> L-Isoleucyl-tRNA(Ile) + Diphosphate + AMP  (cytosol)
   Genes: EG10492

920. _HISTIDPHOS_RXN
   L-Histidinol phosphate + H2O -> L-Histidinol + Phosphate  (cytosol)
   Genes: G-10904 or AT4G39120 or G18NG-10362 or EG10727 or EG10445

921. _HISTOLDEHYD_RXN
   L-Histidinol + NAD+ <-> H+ + (2S)-2-amino-3-(1H-imidazol-4-yl)propanal + NADH  (cytosol)
   Genes: EG10447

922. _HISTALDEHYD_RXN
   (2S)-2-amino-3-(1H-imidazol-4-yl)propanal + NAD+ + H2O -> 2 H+ + L-Histidine + NADH  (cytosol)
   Genes: EG10447

923. _HISTIDINE__TRNA_LIGASE_RXN
   TRNA(His) + L-Histidine + ATP <-> L-Histidyl-tRNA(His) + Diphosphate + AMP  (cytosol)
   Genes: EG10453

924. _44125_RXN
   L-Cysteate + H2O -> Sulfite + Pyruvate + Ammonia + H+  (cytosol)
   Genes: G-12196 or G-12230

925. _R231_RXN
   H+ + 3spyr -> 2-sulfoacetaldehyde + CO2  (cytosol)
   Genes: G-1626 or G-1625 or G-12226 or G-12227 or G-12233

926. _RXN1G_288
   C78-alpha-mycolate-pks13 + CPD1G-69 <-> 6-O-mycolyl-beta-D-mannopyranosyl-1-phosphoheptaprenol + PKS13  (cytosol)
   Genes: G185E-8098

927. _RXN1G_807
   6-O-mycolyl-beta-D-mannopyranosyl-1-phosphoheptaprenol + Alpha,alpha'-Trehalose 6-phosphate <-> 6'-O-mycolyltrehalose-6'phosphate + CPD1G-69  (cytosol)
   Genes: G185E-5399

928. _RXN1G_811
   6-O-trans-keto-mycolyl-beta-D-mannopyranosyl-1-phosphoheptaprenol + Alpha,alpha'-Trehalose 6-phosphate <-> 6-O-trans-keto-mycolyl-trehalose 6-phosphate + CPD1G-69  (cytosol)
   Genes: G185E-5399

929. _RXN1G_810
   6-O-cis-keto-mycolyl-beta-D-mannopyranosyl-1-phosphoheptaprenol + Alpha,alpha'-Trehalose 6-phosphate <-> 6-O-cis-keto-mycolyl-trehalose 6-phosphate + CPD1G-69  (cytosol)
   Genes: G185E-5399

930. _RXN1G_809
   6-O-trans-methoxy-mycolyl-beta-D-mannopyranosyl-1-phosphoheptaprenol + Alpha,alpha'-Trehalose 6-phosphate <-> 6-O-trans-methoxy-mycolyl-trehalose 6-phosphate + CPD1G-69  (cytosol)
   Genes: G185E-5399

931. _RXN1G_808
   6-O-cis-methoxy-mycolyl-beta-D-mannopyranosyl-1-phosphoheptaprenol + Alpha,alpha'-Trehalose 6-phosphate <-> 6-O-cis-methoxy-mycolyl-trehalose 6-phosphate + CPD1G-69  (cytosol)
   Genes: G185E-5399

932. _RXN1G_292
   C87-trans-keto-mycolate-pks13 + CPD1G-69 <-> 6-O-trans-keto-mycolyl-beta-D-mannopyranosyl-1-phosphoheptaprenol + PKS13  (cytosol)
   Genes: G185E-8098

933. _RXN1G_291
   C86-cis-keto-mycolate-pks13 + CPD1G-69 <-> 6-O-cis-keto-mycolyl-beta-D-mannopyranosyl-1-phosphoheptaprenol + PKS13  (cytosol)
   Genes: G185E-8098

934. _RXN1G_290
   C86-trans-methoxy-mycolate-pks13 + CPD1G-69 <-> 6-O-trans-methoxy-mycolyl-beta-D-mannopyranosyl-1-phosphoheptaprenol + PKS13  (cytosol)
   Genes: G185E-8098

935. _RXN1G_289
   C85-cis-methoxy-mycolate-pks13 + CPD1G-69 <-> 6-O-cis-methoxy-mycolyl-beta-D-mannopyranosyl-1-phosphoheptaprenol + PKS13  (cytosol)
   Genes: G185E-8098

936. _RXN1G_1436
   6-O-cis-methoxy-mycolyl-trehalose 6-phosphate + H2O -> CPD1G-1345 + Phosphate  (cytosol)
   Genes: G185E-6208 or G185E-7677

937. _RXN1G_1634
   Mycobacterial-Arabinogalactans + CPD1G-1345 <-> arabinogalactan-cis-methoxy-mycolate + (Glc)2  (cytosol)
   Genes: G185E-8100 or G185E-6081 or G185E-4246

938. _RXN1G_1637
   Mycobacterial-Arabinogalactans + CPD1G-1354 <-> arabinogalactan-trans-keto-mycolate + (Glc)2  (cytosol)
   Genes: G185E-8100 or G185E-6081 or G185E-4246

939. _RXN1G_1636
   Mycobacterial-Arabinogalactans + CPD1G-1353 <-> arabinogalactan-cis-keto-mycolate + (Glc)2  (cytosol)
   Genes: G185E-8100 or G185E-6081 or G185E-4246

940. _RXN1G_1635
   Mycobacterial-Arabinogalactans + CPD1G-1346 <-> arabinogalactan-trans-methoxy-mycolate + (Glc)2  (cytosol)
   Genes: G185E-8100 or G185E-6081 or G185E-4246

941. _RXN1G_1633
   Mycobacterial-Arabinogalactans + CPD1G-1344 <-> CPD1G-1531 + (Glc)2  (cytosol)
   Genes: G185E-8100 or G185E-6081 or G185E-4246

942. _RXN1G_1152
   CPD1G-855 + (Glc)2 -> 2 CPD1G-1354  (cytosol)
   Genes: G185E-8100 or G185E-6081 or G185E-4246

943. _RXN1G_1437
   6-O-trans-methoxy-mycolyl-trehalose 6-phosphate + H2O -> CPD1G-1346 + Phosphate  (cytosol)
   Genes: G185E-6208 or G185E-7677

944. _RXN1G_1438
   6-O-cis-keto-mycolyl-trehalose 6-phosphate + H2O -> CPD1G-1353 + Phosphate  (cytosol)
   Genes: G185E-6208 or G185E-7677

945. _RXN1G_1439
   6-O-trans-keto-mycolyl-trehalose 6-phosphate + H2O -> CPD1G-1354 + Phosphate  (cytosol)
   Genes: G185E-6208 or G185E-7677

946. _RXN1G_1435
   6'-O-mycolyltrehalose-6'phosphate + H2O -> CPD1G-1344 + Phosphate  (cytosol)
   Genes: G185E-6208 or G185E-7677

947. _RXN1G_874
   2 CPD1G-1344 -> 6-O-[(11E)-3-hydroxy-2-tetradecyloctadec-11-enoyl]-alpha-D-glucopyranosyl 6-O-[(11E)-3-hydroxy-2-tetradecyloctadec-11-enoyl]-alpha-D-glucopyranoside + (Glc)2  (cytosol)
   Genes: G185E-8100 or G185E-6081 or G185E-4246

948. _RXN1G_3667
   a trans-delta20-39-oxo-40-methyl-C60:1-[acp] <-> a trans-keto-C61-meroacyl-[acp]  (cytosol)
   Genes: G185E-4635

949. _RXN0_6710
   5-phosphonato-alpha-D-ribose cyclic-1,2-phosphate + H2O -> H+ + 1,5-di-O-phosphonato-alpha-D-ribofuranose  (cytosol)
   Genes: G-44622 or EG10725

950. _PHOSPHORIBOKINASE_RXN
   D-Ribose 5-phosphate + ATP <-> ADP + 1,5-di-O-phosphonato-alpha-D-ribofuranose + H+  (cytosol)

951. _R321_RXN
   Precorrin 3 A + O2 + NADH + H+ <-> Precorrin 3B + H2O + NAD+  (cytosol)
   Genes: G-510 or G-11340

952. _5412_RXN
   H+ + Precorrin 8 <-> Hydrogenobyrinate  (cytosol)
   Genes: G-490

953. _RXN_9234
   2-[(2E,6E,10E,14E,18E,22E,26E,30E,34E)-3,7,11,15,19,23,27,31,35,39-decamethyltetraconta-2,6,10,14,18,22,26,30,34,38-decaen-1-yl]-6-methoxyphenol + O2 + NADPH + H+ -> 2-[(2E,6E,10E,14E,18E,22E,26E,30E,34E)-3,7,11,15,19,23,27,31,35,39-decamethyltetraconta-2,6,10,14,18,22,26,30,34,38-decaen-1-yl]-6-methoxybenzene-1,4-diol + H2O + NADP+  (cytosol)
   Genes: G-55029

954. _RXN_9241
   2-methoxy-6-(all-trans-nonaprenyl)phenol + O2 + NADPH + H+ -> 2-methoxy-6-[(2E,6E,10E,14E,18E,22E,26E,30E)-3,7,11,15,19,23,27,31,35-nonamethylhexatriaconta-2,6,10,14,18,22,26,30,34-nonaen-1-yl]benzene-1,4-diol + H2O + NADP+  (cytosol)
   Genes: G-55023

955. _RXN_9226
   2-[(2E,6E,10E,14E,18E,22E)-3,7,11,15,19,23,27-heptamethyloctacosa-2,6,10,14,18,22,26-heptaen-1-yl]-6-methoxyphenol + O2 + NADPH + H+ -> 2-[(2E,6E,10E,14E,18E,22E)-3,7,11,15,19,23,27-heptamethyloctacosa-2,6,10,14,18,22,26-heptaen-1-yl]-6-methoxybenzene-1,4-diol + H2O + NADP+  (cytosol)

956. _13154_RXN
   Precorrin 6A + NADPH + H+ <-> Precorrin 6B + NADP+  (cytosol)
   Genes: G-488

957. _ARGININE__TRNA_LIGASE_RXN
   TRNA(Arg) + L-Arginine + ATP <-> L-Arginyl-tRNA(Arg) + Diphosphate + AMP  (cytosol)
   Genes: EG10071

958. _ARGDECARBOX_RXN
   H+ + L-Arginine -> CO2 + Agmatine  (cytosol)
   Genes: G-273 or G-7 or G-11428 or G-11429 or G-11430 or G-11431 or G-11432 or G-14582 or G-15131 or HS06971 or EG11501 or EG10959

959. _AGMATINE_DEIMINASE_RXN
   H2O + Agmatine -> Ammonia + N-Carbamoylputrescine  (cytosol)
   Genes: G-1821 or G-29 or G-15132

960. _N_CARBAMOYLPUTRESCINE_AMIDASE_RXN
   2 H+ + N-Carbamoylputrescine + H2O -> Putrescine + CO2 + Ammonia  (cytosol)
   Genes: G-1261 or G-37 or G-15133

961. _AGMATIN_RXN
   H2O + Agmatine -> Urea + Putrescine  (cytosol)
   Genes: G-274 or HS04051 or EG10960

962. _RXN0_1402
   Alpha-D-Ribose 1-phosphate + ATP -> ADP + 1,5-di-O-phosphonato-alpha-D-ribofuranose + H+  (cytosol)

963. _AIRCARBOXY_RXN
   5-Aminoimidazole ribonucleotide + CO2 -> 5-amino-1-(5-phospho-D-ribosyl)imidazole-4-carboxylate + 2 H+  (cytosol)
   Genes: YOR128C or HS05155

964. _GALACTUROISOM_RXN
   D-Galacturonate <-> D-Tagaturonate  (cytosol)
   Genes: G-15952 or G81

965. _ALTRO_OXIDOREDUCT_RXN
   H+ + NADH + D-Tagaturonate <-> NAD+ + D-Altronate  (cytosol)
   Genes: EG11065

966. _ALTRODEHYDRAT_RXN
   D-Altronate -> H2O + 2-Dehydro-3-deoxy-D-gluconate  (cytosol)
   Genes: EG12734

967. _DEOXYGLUCONOKIN_RXN
   2-Dehydro-3-deoxy-D-gluconate + ATP -> H+ + 2-Dehydro-3-deoxy-D-gluconate 6-phosphate + ADP  (cytosol)
   Genes: G-3767 or G-12013 or G-15926 or G-15949 or G-44177 or EG12253

968. _111127_RXN
   (4S)-4,6-Dihydroxy-2,5-dioxohexanoate + NADH + H+ <-> 2-Dehydro-3-deoxy-D-gluconate + NAD+  (cytosol)
   Genes: G-12012 or G-43934 or G-44176 or EG12361

969. _GLUCONOLACT_RXN
   D Glucono 1 5 lactone + H2O -> H+ + D-Gluconate  (cytosol)
   Genes: G-10110

970. _RXN_5822
   NADP+ + H2O -> NAD+ + Phosphate  (cytosol)
   Genes: G-6361 or EG10727

971. _NADPYROPHOSPHAT_RXN
   NAD+ + H2O -> AMP + NMN + 2 H+  (cytosol)
   Genes: YGL067W or G-6321 or G-6341

972. _RXN_5841
   NMN + H2O <-> N Ribosylnicotinamide + Phosphate  (cytosol)
   Genes: G-6321 or G-6361 or HS05981

973. _RIBOSYLNICOTINAMIDE_KINASE_RXN
   N Ribosylnicotinamide + ATP -> H+ + NMN + ADP  (cytosol)
   Genes: G-6302 or G3O-4113 or EG11335

974. _NMNNUCLEOSID_RXN
   NMN + H2O -> D-Ribose 5-phosphate + Nicotinamide + H+  (cytosol)

975. _RIBOKIN_RXN
   ATP + D-Ribose <-> D-Ribose 5-phosphate + ADP + H+  (cytosol)
   Genes: AT1G17160 or EG10818

976. _NICOTINAMID_RXN
   Nicotinamide + H2O -> Ammonia + Nicotinate  (cytosol)
   Genes: YGL037C or G-11947 or EG11135

977. _2771_RXN
   H+ + NMN + ATP <-> NAD+ + Diphosphate  (cytosol)
   Genes: G-6301 or G-6302 or G-9458 or YLR328W or YGR010W or HS10701 or HS08173 or HS08953 or EG11335

978. _GDPKIN_RXN
   GDP + ATP <-> GTP + ADP  (cytosol)
   Genes: HS04463 or HS00300 or AT4G09320 or YKL067W or EG10650 or EG10032

979. _GDPPYPHOSKIN_RXN
   ATP + GDP -> AMP + Guanosine 3',5'-bis(diphosphate) + H+  (cytosol)
   Genes: EG10966 or EG10835

980. _PPGPPSYN_RXN
   Guanosine 3',5'-bis(diphosphate) + H2O -> Diphosphate + GDP  (cytosol)
   Genes: EG10966

981. _GTPPYPHOSKIN_RXN
   ATP + GTP <-> Guanosine 3'-diphosphate 5'-triphosphate + AMP + H+  (cytosol)
   Genes: EG10835

982. _RXN0_6427
   Guanosine 3'-diphosphate 5'-triphosphate + H2O -> GTP + Diphosphate  (cytosol)
   Genes: EG10966

983. _PPPGPPHYDRO_RXN
   H2O + Guanosine 3'-diphosphate 5'-triphosphate -> H+ + Phosphate + Guanosine 3',5'-bis(diphosphate)  (cytosol)
   Genes: EG10413

984. _RXN_9555
   Cis-octadec-11-enoyl-[acyl-carrier protein] (n-C18:1) + H2O <-> (11Z)-octadec-11-enoate + Acyl carrier protein + H+  (periplasm)
   Genes: EG11542

985. _GTP_CYCLOHYDRO_I_RXN
   GTP + H2O -> H+ + Formate + (2R,3S)-3-(2-amino-4-oxo-3,4,7,8-tetrahydropteridin-6-yl)-2,3-dihydroxypropyl tetrahydrogen triphosphate  (cytosol)
   Genes: G-6781 or AT3G07270 or HS05586 or BSU22780 or G-17940 or EG11375

986. _H2NEOPTERINP3PYROPHOSPHOHYDRO_RXN
   (2R,3S)-3-(2-amino-4-oxo-3,4,7,8-tetrahydropteridin-6-yl)-2,3-dihydroxypropyl tetrahydrogen triphosphate + H2O -> H+ + Dihydroneopterin monophosphate + Diphosphate  (cytosol)
   Genes: G-10191 or AT1G68760 or EG11138

987. _DIHYDRONEOPTERIN_MONO_P_DEPHOS_RXN
   Dihydroneopterin monophosphate + H2O -> Dihydroneopterin + Phosphate  (cytosol)

988. _H2NEOPTERINALDOL_RXN
   Dihydroneopterin -> Glycolaldehyde + 6-hydroxymethyl dihydropterin  (cytosol)
   Genes: G-6762 or AT3G11750 or G-15928 or G-34501 or EG11673

989. _H2PTERIDINEPYROPHOSPHOKIN_RXN
   6-hydroxymethyl dihydropterin + ATP <-> H+ + 6-hydroxymethyl-dihydropterin pyrophosphate + AMP  (cytosol)
   Genes: G-6819 or G-15929 or G-34502 or EG11374

990. _ALDOSE1EPIM_RXN
   Beta D-Galactose <-> D-Galactose  (cytosol)
   Genes: G-4582 or G-4661 or HS07125 or EG11698

991. _GALACTOKIN_RXN
   D-Galactose + ATP -> H+ + Alpha-D-Galactose 1-phosphate + ADP  (cytosol)
   Genes: G-182 or AT3G06580 or G-12066 or HS03112 or EG10363

992. _RXN_16475
   5 Dehydro 4 deoxy D glucuronate -> (3R,4S)-2,3,4-trihydroxy-3,4-dihydro-2H-pyran-6-carboxylic acid  (cytosol)

993. _53117_RXN
   5 Dehydro 4 deoxy D glucuronate <-> (4S)-4,6-Dihydroxy-2,5-dioxohexanoate  (cytosol)
   Genes: G-14833 or G-43933 or G7463

994. _RXN_12171
   Phosphate + Linear maltodextrin -> 1-O-phosphono-alpha-D-glucopyranose  (cytosol)
   Genes: G-12579

995. _RXN_12190
   starch + H2O <-> Linear maltodextrin + Maltose + D-Glucose  (extracellular)
   Genes: G-12577

996. _111292_RXN
   1,5-Anhydro-D-fructose + NADH + H+ <-> (2R,3S,4R,5R)-2-(hydroxymethyl)oxane-3,4,5-triol + NAD+  (cytosol)
   Genes: G-12574

997. _RXN_13064
   (2R,3S,4R,5R)-2-(hydroxymethyl)oxane-3,4,5-triol + O2 + FADH2 -> D-Mannose + FAD + H2O  (cytosol)

998. _DEOXYCYTIDINE_KINASE_RXN
   Deoxycytidine + ATP -> DCMP + ADP  (cytosol)
   Genes: HS08100 or BSU00140 or AT1G72040

999. _RXN_7913
   ATP + DCMP -> ADP + DCDP  (cytosol)
   Genes: HS08663 or AT5G26667 or G-180 or EG11265

1000. _CYTIDEAM_RXN
   H+ + H2O + Deoxycytidine -> Deoxyuridine + Ammonia  (cytosol)
   Genes: HS08334 or AT2G19570 or YLR245C or BSU25300 or EG10137

1001. _DURIDKI_RXN
   Deoxyuridine + ATP -> H+ + DUMP + ADP  (cytosol)
   Genes: G-15530 or HS09420 or HS09657 or AT5G23070 or AT3G07800 or AT1G72040 or GJAJ-5254 or EG10994

1002. _ADENYL_KIN_RXN
   AMP + ATP -> 2 ADP  (cytosol)
   Genes: HS07943 or YDR226W or AT5G60340 or EG10032

1003. _GTP_CYCLOHYDRO_II_RXN
   GTP + 3 H2O -> 2,5-Diamino-6-(ribosylamino)-4-(3H)-pyrimidinone 5'-phosphate + Formate + Diphosphate + 2 H+  (cytosol)
   Genes: YBL033C or AT5G64300 or G-34500 or G-58286 or EG11331

1004. _RXN_15730
   2,5-Diamino-6-(ribosylamino)-4-(3H)-pyrimidinone 5'-phosphate -> Dihydroneopterin monophosphate + H2O  (cytosol)
   Genes: G-34499

1005. _RIBOFLAVINSYNDEAM_RXN
   H+ + H2O + 2,5-Diamino-6-(ribosylamino)-4-(3H)-pyrimidinone 5'-phosphate <-> 5-Amino-6-(5'-phosphoribosylamino)uracil + Ammonia  (cytosol)
   Genes: AT4G20960 or G-58287 or EG11321

1006. _RIBOFLAVINSYNREDUC_RXN
   5-Amino-6-(5'-phosphoribosylamino)uracil + NADPH + H+ <-> 5-Amino-6-(5'-phosphoribitylamino)uracil + NADP+  (cytosol)
   Genes: G-15493 or G-58287 or EG11321

1007. _RIBOPHOSPHAT_RXN
   5-Amino-6-(5'-phosphoribitylamino)uracil + H2O -> 4-(1-D-Ribitylamino)-5-aminouracil + Phosphate  (cytosol)
   Genes: BSU04040 or G6442 or EG11202

1008. _RXN_9533
   (R)-3-Hydroxydodecanoyl-[acyl-carrier protein] <-> Trans-Dodec-2-enoyl-[acyl-carrier protein] + H2O  (cytosol)
   Genes: G185E-6762 or G-44009 or G66-33210 or EG11284

1009. _RXN_16614
   Trans-Dodec-2-enoyl-[acyl-carrier protein] <-> 3Z-dodec-3-enoyl-ACPs  (cytosol)
   Genes: G-44009

1010. _RXN0_5225
   N-(N-acetyl-4-O-(2-(acetylamino)-2-deoxy-beta-D-glucopyranosyl)-1,6-anhydro-beta-muramoyl)-L-alanyl-D-gamma-glutamyl-(6R)-6-carboxy-L-lysyl-D-alanine + H2O <-> N-Acetyl-D-glucosamine(anhydrous)N-Acetylmuramic acid + CPD0-1082  (cytosol)
   Genes: G-55111 or G6452 or EG10041

1011. _RXN0_5226
   N-Acetyl-D-glucosamine(anhydrous)N-Acetylmuramic acid + H2O <-> 2-Acetamido-2-deoxy-D-glucose + (2R)-2-{[(1R,2S,3R,4R,5R)-4-(acetylamino)-2-hydroxy-6,8-dioxabicyclo[3.2.1]oct-3-yl]oxy}propanoic acid  (cytosol)
   Genes: G-55108 or G6567

1012. _RXN0_4621
   (2R)-2-{[(1R,2S,3R,4R,5R)-4-(acetylamino)-2-hydroxy-6,8-dioxabicyclo[3.2.1]oct-3-yl]oxy}propanoic acid + ATP + H2O <-> H+ + N-acetylmuramate 6-phosphate + ADP  (cytosol)
   Genes: G-55107 or G6880

1013. _RXN0_4641
   N-acetylmuramate 6-phosphate + H2O -> N-Acetyl-D-glucosamine 6-phosphate + D-Lactate  (cytosol)
   Genes: G7263

1014. _NAG6PDEACET_RXN
   N-Acetyl-D-glucosamine 6-phosphate + H2O -> D-Glucosamine 6-phosphate + Acetate  (cytosol)
   Genes: G-9982 or G-14699 or EG10632

1015. _RXN0_6485
   H2O -> CPD0-2350 + CPD0-2352  (cytosol)
   Genes: EG10859

1016. _RXN0_6481
   CPD0-2352 + Phosphate -> CPD0-2354 + Ribonucleoside diphosphate  (cytosol)

1017. _RXN0_6483
   CPD0-2352 <-> CPD0-2354 + ribonucleoside 5'-monophosphate  (cytosol)
   Genes: EG11547 or EG10858

1018. _RXN0_6480
   CPD0-2354 + H2O -> an uncharged tRNA + a tRNA fragment  (cytosol)
   Genes: EG10862 or EG30069

1019. _31265_RXN
   CPD0-2352 + H2O -> CPD0-2353 + a tRNA fragment  (cytosol)
   Genes: EG10862 or EG30069

1020. _RXN0_6484
   CPD0-2353 -> an uncharged tRNA + a nucleoside 5'-monophosphate  (cytosol)
   Genes: EG11547 or EG10858

1021. _RXN0_6479
   CPD0-2351 + H2O <-> CPD0-2352 + a nucleoside 5'-monophosphate  (cytosol)
   Genes: EG11620 or EG10743

1022. _RXN0_6482
   CPD0-2353 + Phosphate -> an uncharged tRNA + Ribonucleoside diphosphate  (cytosol)

1023. _RXN0_6478
   H2O -> CPD0-2350 + CPD0-2351  (cytosol)
   Genes: EG10859

1024. _RXN0_4222
   CPD0-2351 + H2O -> CPD0-2354 + ribonucleoside 5'-monophosphate  (cytosol)
   Genes: G7175

1025. _RXN0_6732
   PHOSPHONOMETHYL GROUP + ATP -> UXNHAIRVTPGNPL-KVTDHHQDSA-J + Adenine  (cytosol)
   Genes: EG10718 or EG10716 or EG10717 or EG10721

1026. _RXN0_6733
   UXNHAIRVTPGNPL-KVTDHHQDSA-J + H2O -> 1-O-(methylphosphinato)-5-O-phosphonato-alpha-D-ribofuranose + Diphosphate + H+  (cytosol)
   Genes: EG10722

1027. _RXN_16685
   CPD-17927 <-> CPD-17985 + Di trans poly cis Undecaprenyl diphosphate + H+  (periplasm)

1028. _RXN_16691
   CPD-17969 <-> CPD-18809 + H+ + Di trans poly cis Undecaprenyl diphosphate  (periplasm)

1029. _RXN_16687
   CPD-17926 <-> CPD-17986 + Di trans poly cis Undecaprenyl diphosphate + H+  (periplasm)

1030. _RXN_16690
   CPD-17947 <-> CPD-17988 + Di trans poly cis Undecaprenyl diphosphate + H+  (periplasm)

1031. _RXN_16689
   CPD-17932 <-> CPD0-2579 + Di trans poly cis Undecaprenyl diphosphate + H+  (periplasm)

1032. _RXN_16688
   CPD-17968 <-> CPD-17987 + Di trans poly cis Undecaprenyl diphosphate + H+  (periplasm)

1033. _RXN_16649
   CPD-17927 + H2O <-> CPD-17926 + D-Alanine  (periplasm)
   Genes: EG10203 or EG10201 or EG11893 or EG12867 or EG10202 or EG10748 or EG10605 or G7265

1034. _RXN_16665
   CPD-17926 + Glycine <-> CPD-17969 + D-Alanine  (periplasm)
   Genes: EG11253

1035. _RXN_16664
   CPD-17926 + H2O <-> CPD-17968 + D-Alanine  (periplasm)
   Genes: EG11253

1036. _RXN_16660
   CPD-17926 + CPD-17931 <-> CPD-17947 + D-Alanine  (periplasm)
   Genes: EG11253 or G6904

1037. _RXN_16659
   CPD-17927 + CPD-17931 <-> CPD-17932 + D-Alanine  (periplasm)
   Genes: EG10748 or EG10605 or EG10341 or EG10606

1038. _RXN_9655
   (R)-3-Hydroxydecanoyl-[acyl-carrier protein] <-> Trans-Dec-2-enoyl-[acyl-carrier protein] + H2O  (cytosol)
   Genes: G185E-6762 or G-44021 or G66-33210 or EG11284 or EG10273

1039. _53314_RXN
   Trans-Dec-2-enoyl-[acyl-carrier protein] <-> Cis-delta-3-decenoyl-ACPs  (cytosol)
   Genes: G-44020 or G-44021 or HP0773 or EG10273

1040. _RXN1G_1151
   2 CPD1G-1353 <-> CPD1G-854 + (Glc)2  (periplasm)
   Genes: G185E-8100 or G185E-6081 or G185E-4246

1041. _RXN1G_1150
   2 CPD1G-1346 <-> CPD1G-853 + (Glc)2  (periplasm)
   Genes: G185E-8100 or G185E-6081 or G185E-4246

1042. _RXN1G_1149
   2 CPD1G-1345 <-> CPD1G-852 + (Glc)2  (periplasm)
   Genes: G185E-8100 or G185E-6081 or G185E-4246

1043. _AMP_DEPHOSPHORYLATION_RXN
   AMP + H2O -> Adenosine + Phosphate  (cytosol)
   Genes: HS04074 or HS05981 or EG10727

1044. _LEUCINE__TRNA_LIGASE_RXN
   TRNA(Leu) + L-Leucine + ATP <-> L-Leucyl-tRNA(Leu) + Diphosphate + AMP  (cytosol)
   Genes: EG10532

1045. _BETA_GLUCURONID_RXN
   Acceptor beta-D-glucuronoside + H2O <-> D-Glucuronate + Alcohol  (cytosol)
   Genes: G-58340 or EG11055

1046. _RXN_14693
   D-Glucuronate <-> gluconuronate  (cytosol)

1047. _GLUCUROISOM_RXN
   gluconuronate <-> D-Fructuronate  (cytosol)
   Genes: G-15952 or G81

1048. _MANNONOXIDOREDUCT_RXN
   D-Fructuronate + NADH + H+ <-> D-Mannonate + NAD+  (cytosol)
   Genes: G-15947 or EG20248

1049. _MANNONDEHYDRAT_RXN
   D-Mannonate -> H2O + 2-Dehydro-3-deoxy-D-gluconate  (cytosol)
   Genes: G-15948 or EG11066

1050. _OHMETPYRKIN_RXN
   ATP + 4-Amino-5-hydroxymethyl-2-methylpyrimidine -> H+ + ADP + 4-Amino-2-methyl-5-phosphomethylpyrimidine  (cytosol)
   Genes: AT1G22940 or BSU11710 or G3O-33466 or G3O-34143 or G7259 or G7135

1051. _UDPKIN_RXN
   UDP + ATP <-> UTP + ADP  (cytosol)
   Genes: HS04463 or HS00300 or AT4G09320 or YKL067W or EG10650 or EG10032

1052. _CYTIKIN_RXN
   Cytidine + ATP -> CMP + ADP + H+  (cytosol)
   Genes: HS05429 or HS07003 or YNR012W or G-44363 or EG11701

1053. _CYTIDEAM2_RXN
   H+ + H2O + Cytidine -> Uridine + Ammonia  (cytosol)
   Genes: AT2G19570 or HS08334 or YLR245C or BSU25300 or EG10137

1054. _URIDINE_NUCLEOSIDASE_RXN
   Uridine + H2O -> D-Ribose + Uracil  (cytosol)
   Genes: AT2G36310 or YDR400W or EG11082 or EG12030 or G6358

1055. _RXN_2841
   Mma + 2 Oxidized-Amicyanins + H2O <-> Ammonia + Formaldehyde + 2 H+ + 2 Reduced amicyanin  (cytosol)
   Genes: G-2962 or G-2961 or G-2966 or G-2965 or G-2968 or G-2967 or G-2970 or G-2969

1056. _FORMALDEHYDE_DEHYDROGENASE_RXN
   Formaldehyde + NAD+ + H2O -> Formate + NADH + 2 H+  (cytosol)
   Genes: G-3161 or G18NG-12413

1057. _SULFATE_ADENYLYLTRANS_RXN
   H+ + Sulfate + ATP -> Adenosine 5'-phosphosulfate + Diphosphate  (cytosol)
   Genes: YJR010W or AT3G22890 or AT4G14680 or AT5G43780 or AT1G19920 or G-9568 or G-9596 or G-12367 or G-12420 or G-12421 or HS07544 or HS06566 or G-18001 or G-18002 or EG10194 or EG10186

1058. _ADENYLYLSULFKIN_RXN
   Adenosine 5'-phosphosulfate + ATP <-> H+ + 3'-Phosphoadenylyl sulfate + ADP  (cytosol)
   Genes: YKL001C or AT2G14750 or AT4G39940 or HS07544 or HS06566 or EG10185

1059. _BENZOATE_12_DIOXYGENASE_RXN
   Benzoate + NADH + H+ + O2 -> Cis-1,2-Dihydroxycyclohexa-3,5-diene-1-carboxylate + NAD+  (cytosol)
   Genes: G-2083 or G-2081 or G-2082 or G-10986 or G-10984 or G-10985

1060. _13125_RXN
   Cis-1,2-Dihydroxycyclohexa-3,5-diene-1-carboxylate + NAD+ -> Catechol + CO2 + NADH  (cytosol)
   Genes: G-2084 or G-10983

1061. _CATECHOL_23_DIOXYGENASE_RXN
   Catechol + O2 -> 2-Hydroxymuconate semialdehyde + H+  (cytosol)
   Genes: G-2481

1062. _RXN_8527
   2-Hydroxymuconate semialdehyde + H2O + NAD+ -> 2-Hydroxymuconate + NADH + 2 H+  (cytosol)
   Genes: G-2482 or G-11543

1063. _RXN_8529
   2-Hydroxymuconate <-> (3E)-2-oxohex-3-enedioic acid  (cytosol)
   Genes: G-9772 or G-11544 or G-11245

1064. _41177_RXN
   (3E)-2-oxohex-3-enedioic acid + H+ -> (2Z)-2-hydroxypenta-2,4-dienoic acid + CO2  (cytosol)
   Genes: G-9773 or G-10165 or G-11252 or G-11545 or G-11246

1065. _2_OXOPENT_4_ENOATE_HYDRATASE_RXN
   (2Z)-2-hydroxypenta-2,4-dienoic acid + H2O -> (4S)-4-hydroxy-2-ketopentanoate  (cytosol)
   Genes: G-2483 or G-519 or G-8867 or G-11247 or G-15004 or M013

1066. _3719_RXN
   2-Hydroxymuconate semialdehyde + H2O -> (2Z)-2-hydroxypenta-2,4-dienoic acid + Formate + H+  (cytosol)
   Genes: G-9776

1067. _XYLISOM_RXN
   D-Xylose <-> D-Xylulose  (cytosol)
   Genes: G-14645 or EG11074

1068. _PYRIDOXKIN_RXN
   Pyridoxal + ATP -> Pyridoxal 5'-phosphate + H+ + ADP  (cytosol)
   Genes: G-15543 or G-15544 or G3O-10 or HS08466 or G6879 or G7259

1069. _PYRAMKIN_RXN
   ATP + Pyridoxamine <-> H+ + ADP + Pyridoxamine 5'-phosphate  (cytosol)
   Genes: G3O-10 or HS08466 or G7259

1070. _PMPOXI_RXN
   O2 + H2O + Pyridoxamine 5'-phosphate -> Ammonia + Hydrogen peroxide + Pyridoxal 5'-phosphate  (cytosol)
   Genes: G-15540 or YBR035C or HS03105 or EG11487

1071. _PNKIN_RXN
   ATP + Pyridoxine -> H+ + ADP + Pyridoxine 5'-phosphate  (cytosol)
   Genes: G3O-10 or HS08466 or G7259

1072. _LACTALDDEHYDROG_RXN
   L-Lactaldehyde + NAD+ + H2O -> L-Lactate + NADH + 2 H+  (cytosol)
   Genes: G-9416 or G-12540 or G-12538 or G-18013 or BSU31220 or EG10035

1073. _NAD_KIN_RXN
   NAD+ + ATP <-> H+ + NADP+ + ADP  (cytosol)
   Genes: AT3G21070 or AT1G21640 or G3O-31684 or G3O-30162 or G3O-34081 or HS00233 or EG12192

1074. _RXN_15838
   Nitrite + 2 H+ + a reduced c-type cytochrome -> Nitric oxide + Cytochromes-C-Oxidized + H2O  (periplasm)
   Genes: G-250 Closed in the default model.

1075. _NITRIC_OXIDE_REDUCTASE_RXN
   2 a reduced c-type cytochrome + 2 Nitric oxide + 2 H+ -> 2 Cytochromes-C-Oxidized + Nitrous oxide + H2O  (periplasm)
   Genes: G-15280 or G-15279 or G-15277 or G-15276 or G-15264 or G-15263 or G-15261 or G-15266 or G-15267 or G-253 or G-254

1076. _RXN_12130
   2 a reduced c-type cytochrome + Nitrous oxide + 2 H+ -> 2 Cytochromes-C-Oxidized + Nitrogen + H2O  (periplasm)
   Genes: G-255 or G-80455

1077. _35217_RXN
   5-Hydroxyisourate + H2O -> 5-Hydroxy-2-oxo-4-ureido-2,5-dihydro-1H-imidazole-5-carboxylate + H+  (cytosol)
   Genes: G-10283 or AT5G58220 or G-17773 or G7058

1078. _RXN_8506
   NAD+ + FADH2 <-> FAD + NADH + 2 H+  (cytosol)
   Genes: G-11234 or G-11526 or G-80420 or G-80421 or G-80422 or EG10334

1079. _ACYL_COA_DEHYDROGENASE_NADP__RXN
   Palmitoyl-CoA (n-C16:0CoA) -> Acyl-CoA  (cytosol)

1080. _UREIDOGLYCOLATE_HYDROLASE_RXN
   2 H+ + H2O + (-)-Ureidoglycolate -> 2 Ammonia + CO2 + Glyoxylate  (cytosol)
   Genes: AT5G43600

1081. _DM_ATP_cy
   ATP + H2O -> ADP + Phosphate + H+  (cytosol)

1082. _ou_CH4
   Methane (_CH4_ou) -> Methane (_CH4_ex)  (extracellular)

1083. _ou_METOH
   Methanol (_METOH_ou) <-> Methanol (_METOH_ex)  (extracellular)

1084. _ou_O2
   O2 (_OXYGEN_MOLECULE_ou) -> O2 (_OXYGEN_MOLECULE_ex)  (extracellular)

1085. _ou_NO3
   Nitrate (_NITRATE_ou) -> Nitrate (_NITRATE_ex)  (extracellular)

1086. _ou_Pi
   Phosphate (_Pi_ou) -> Phosphate (_Pi_ex)  (extracellular)

1087. _ou_FE_2
   Fe2+ (_FE_2_ou) -> Fe2+ (_FE_2_ex)  (extracellular)

1088. _ou_NA_
   Sodium (_NA__ou) -> Sodium (_NA__ex)  (extracellular)

1089. _ou_MG_2
   Magnesium (_MG_2_ou) -> Magnesium (_MG_2_ex)  (extracellular)

1090. _ou_CO_2
   Co2+ (_CO_2_ou) -> Co2+ (_CO_2_ex)  (extracellular)

1091. _ou_CL_
   Chloride (_CL__ou) -> Chloride (_CL__ex)  (extracellular)

1092. _ou_SO4
   Sulfate (_SULFATE_ou) -> Sulfate (_SULFATE_ex)  (extracellular)

1093. _RXN_17391
   CPD-17989 -> N-(N-acetyl-4-O-(2-(acetylamino)-2-deoxy-beta-D-glucopyranosyl)-1,6-anhydro-beta-muramoyl)-L-alanyl-D-gamma-glutamyl-(6R)-6-carboxy-L-lysyl-D-alanine  (periplasm)
   Genes: EG11373 or EG10950 or EG10246 or G7533 or G7410 or G7457 or G6622